One subsystem of 1124_or_mb1_mdr_rdr_dp_mb2_lib_bz_fix (JorgeAEP/JorgeEspejel_MasterThesis), a genome-scale metabolic model of an organism or community that the file does not name: 41 reactions and 17 genes.
The model file names no subsystems; reactions are grouped by the subsystem or pathway that their identifiers have in BiGG, VMH, KEGG or MetaCyc, so a group may be only a fragment of its pathway.

1. 1,4-alpha-D-glucan transport via diffusion (extracellular to periplasm) irreversible, EC 2.4.1.161
   1,4-alpha-D-glucan [extracellular space] -> 1,4-alpha-D-glucan [periplasm]

2. 3-methylbutanoic acid transport via diffusion (extracellular to periplasm)
   3-Methylbutanoic acid [extracellular space] <-> 3-Methylbutanoic acid [periplasm]
   Genes: NDLJNA_00889 or NDLJNA_02415

3. 3OXOADPt LPAREN ex RPAREN
   3-Oxoadipate [extracellular space] <-> 3-Oxoadipate [periplasm]

4. 4-hydroxybenzaldehyde transport via diffusion (extracellular to periplasm)
   4-Hydroxybenzaldehyde [extracellular space] <-> 4-Hydroxybenzaldehyde [periplasm]
   Genes: NDLJNA_00889 or NDLJNA_02415

5. 4-Hydroxybenzoate transport (extracellular)
   4-Hydroxybenzoate [extracellular space] <-> 4-Hydroxybenzoate [periplasm]
   Genes: NDLJNA_00889 or NDLJNA_02415

6. Adenosine transport via diffusion (extracellular to periplasm)
   Adenosine [extracellular space] <-> Adenosine [periplasm]

7. Ai2 transport, outer membrane
   (2R,4S)-2-methyl-2,3,3,4-tetrahydroxytetrahydrofuran [extracellular space] <-> (2R,4S)-2-methyl-2,3,3,4-tetrahydroxytetrahydrofuran [periplasm]

8. Ampicilin transport  extracellular
   Ampicillin [extracellular space] <-> Ampicillin [periplasm]

9. Arsenate transporter (extracellular to periplasm)
   Arsenate [extracellular space] <-> Arsenate [periplasm]
   Genes: NDLJNA_00889 or NDLJNA_02415

10. Chloramphenicol transport via TolC system
   Chloramphenicol [periplasm] + H+ [periplasm] -> Chloramphenicol [extracellular space] + H+ [cytosol]
   Genes: (NDLJNA_02040 and NDLJNA_04128) or (NDLJNA_03502 and NDLJNA_04128) or (NDLJNA_00132 and NDLJNA_04127 and NDLJNA_04128) or (NDLJNA_02040 and NDLJNA_03502 and NDLJNA_04128) or (NDLJNA_04107 and NDLJNA_04108 and NDLJNA_04109)

11. Co transport via diffusion (extracellular to periplasm)
   Carbon monoxide [extracellular space] <-> Carbon monoxide [periplasm]
   Genes: none (spontaneous)

12. Creatine transport via diffusion  extracellular to periplasm
   Creatine cytosol [extracellular space] <-> Creatine cytosol [periplasm]

13. Cromate transport via diffusion (extracellular to periplasm)
   Chromate [extracellular space] <-> Chromate [periplasm]
   Genes: NDLJNA_00889 or NDLJNA_02415

14. Cupper transport via ton system  extracellular
   Copper [extracellular space] + H+ [periplasm] -> Copper [periplasm] + H+ [cytosol]
   Genes: NDLJNA_01982 and NDLJNA_02731

15. Deoxyadenosine transport via diffusion (extracellular to periplasm)
   Deoxyadenosine [extracellular space] <-> Deoxyadenosine [periplasm]

16. Deoxycytidine transport via diffusion (extracellular to periplasm)
   Deoxycytidine [extracellular space] <-> Deoxycytidine [periplasm]

17. Doxorubicin transport via TolC system
   Doxorubicin [periplasm] + H+ [periplasm] -> Doxorubicin [extracellular space] + H+ [cytosol]
   Genes: (NDLJNA_02040 and NDLJNA_04128) or (NDLJNA_03502 and NDLJNA_04128) or (NDLJNA_02040 and NDLJNA_03502 and NDLJNA_04128)

18. Deoxyuridine transport via diffusion (extracellular to periplasm)
   Deoxyuridine [extracellular space] <-> Deoxyuridine [periplasm]

19. Ferric-dicitrate transport via ton system (extracellular)
   Fe(III)dicitrate [extracellular space] + H+ [periplasm] -> Fe(III)dicitrate [periplasm] + H+ [cytosol]
   Genes: NDLJNA_02731 or (NDLJNA_00742 and NDLJNA_02731)

20. Fe-enterobactin transport via ton system (extracellular)
   Fe-enterobactin [extracellular space] + H+ [periplasm] -> Fe-enterobactin [periplasm] + H+ [cytosol]
   Genes: NDLJNA_02731 or (NDLJNA_01982 and NDLJNA_02731) or (NDLJNA_02473 and NDLJNA_02731) or (NDLJNA_02518 and NDLJNA_02731) or (NDLJNA_02731 and NDLJNA_04076)

21. Fusidic acid transport via TolC system
   Fusidic acid [periplasm] + H+ [periplasm] -> Fusidic acid [extracellular space] + H+ [cytosol]
   Genes: (NDLJNA_02040 and NDLJNA_04128) or (NDLJNA_03502 and NDLJNA_04128) or (NDLJNA_02040 and NDLJNA_03502 and NDLJNA_04128)

22. Glutarate transport via diffusion  extracellular to periplasm
   Glutarate [extracellular space] <-> Glutarate [periplasm]

23. Guanine transport via diffusion (extracellular to periplasm)
   Guanine [extracellular space] <-> Guanine [periplasm]
   Genes: NDLJNA_00889 or NDLJNA_02415

24. Isobutyrate transport via diffusion (extracellular to periplasm)
   Isobutyrate [extracellular space] <-> Isobutyrate [periplasm]
   Genes: NDLJNA_00889 or NDLJNA_02415

25. Indole 3 acetate transport  exterior
   Indole 3 acetate [periplasm] <-> Indole 3 acetate [extracellular space]

26. Inosine transport via diffusion (extracellular to periplasm)
   Inosine [extracellular space] <-> Inosine [periplasm]

27. MaltoseMaltotriose transport via diffusion (extracellular to periplasm) irreversible
   Maltose [extracellular space] -> Maltose [periplasm]

28. M xylene  outer membrane porin transport
   M-Xylene [extracellular space] <-> M-Xylene [periplasm]

29. Oxalate:Formate antiporter (extracellular to periplasm)
   Oxalate [extracellular space] <-> Oxalate [periplasm]
   Genes: NDLJNA_00889 or NDLJNA_02415

30. Heme ton dependend transport system  extracellular to periplasm
   H+ [periplasm] + Protoheme [extracellular space] -> H+ [cytosol] + Protoheme [periplasm]
   Genes: NDLJNA_02731

31. Pentanoate transport via diffusion (extracellular to periplasm)
   Pentanoate [extracellular space] <-> Pentanoate [periplasm]
   Genes: NDLJNA_00889 or NDLJNA_02415

32. P xylene  outer membrane porin transport
   P-methyltoluene [extracellular space] <-> P-methyltoluene [periplasm]

33. R 3 Hydroxy acid transport diffusion C140  extracellularperiplasm
   3 Hydroxytetradecanoic acid [periplasm] <-> 3 Hydroxytetradecanoic acid [extracellular space]

34. Salmochelin S4 Fe III transport via ton system extracellular
   H+ [periplasm] + Salmochelin-S4-Fe-III [extracellular space] -> H+ [cytosol] + Salmochelin-S4-Fe-III [periplasm]
   Genes: (NDLJNA_00742 and NDLJNA_02731) or (NDLJNA_01982 and NDLJNA_02731) or (NDLJNA_02339 and NDLJNA_02731) or (NDLJNA_02518 and NDLJNA_02731) or (NDLJNA_02731 and NDLJNA_04076)

35. Siroheme ton dependend transport system  extracellular to periplasm
   H+ [periplasm] + Siroheme [extracellular space] -> H+ [cytosol] + Siroheme [periplasm]
   Genes: NDLJNA_02731

36. Trinitrotoluene transport via diffusion  extracellular to periplasm  irreversible
   2 4 6 Trinitrotoluene [extracellular space] -> 2 4 6 Trinitrotoluene [periplasm]

37. Toluene  outer membrane porin transport
   Toluene [extracellular space] <-> Toluene [periplasm]
   Genes: NDLJNA_00889 or NDLJNA_02415

38. Tetracycline transport via TolC system
   H+ [periplasm] + Tetracycline [periplasm] -> H+ [cytosol] + Tetracycline [extracellular space]
   Genes: (NDLJNA_02040 and NDLJNA_04128) or (NDLJNA_03502 and NDLJNA_04128) or (NDLJNA_00132 and NDLJNA_04127 and NDLJNA_04128) or (NDLJNA_02040 and NDLJNA_03502 and NDLJNA_04128) or (NDLJNA_04107 and NDLJNA_04108 and NDLJNA_04109)

39. Uridine transport via diffusion (extracellular to periplasm)
   Uridine [extracellular space] <-> Uridine [periplasm]

40. Novobiocin transport via diffusion (extracellular to periplasm)
   Novobiocin [extracellular space] <-> Novobiocin [periplasm]
   Genes: none (spontaneous)

41. Novobiocin transport via TolC system
   H+ [periplasm] + Novobiocin [periplasm] -> H+ [cytosol] + Novobiocin [extracellular space]
   Genes: (NDLJNA_02040 and NDLJNA_04128) or (NDLJNA_03502 and NDLJNA_04128) or (NDLJNA_02040 and NDLJNA_03502 and NDLJNA_04128)

Subsystem: Transport, Outer Membrane